One subsystem of Model Exported from COBRA Toolbox (hongzhonglu/yeast_GEM_multi_omics_analysis), a genome-scale metabolic model of Saccharomyces cerevisiae S288C: 174 reactions and 68 genes.

- ATP + H2O => ADP + H+ + phosphate in the cytoplasm. ATPase, cytosolic, encoded by (PMP1 [YCR024C-A] and PMP2 [YEL017C-A] and PMA1 [YGL008C]) or (PMP1 [YCR024C-A] and PMP2 [YEL017C-A] and PMA2 [YPL036W]) or YND1 [YER005W].
- (R,R)-2,3-butanediol (s_0035) <=> (R,R)-2,3-butanediol (s_0036) in the cytoplasm. (R,R)-butanediol transport, no gene assigned.
- 2-methylbutyl acetate (s_0172) => 2-methylbutyl acetate (s_0173) in the cytoplasm. 2-methylbutyl transport, no gene assigned.
- 5-formyltetrahydrofolic acid (s_0320) <=> 5-formyltetrahydrofolic acid (s_0319) in the cytoplasm. 5-formyltetrahydrofolic acid transport, no gene assigned.
- ethyl acetate (s_0685) => ethyl acetate (s_0686) in the cytoplasm. acetic ester transport, no gene assigned.
- ammonium (s_0420) <=> ammonium (s_0419) in the cytoplasm. ammonia transport, encoded by ATO3 [YDR384C] or MEP1 [YGR121C] or MEP2 [YNL142W] or MEP3 [YPR138C].
- D-fructose (s_0554) => D-fructose (s_0553) in the cytoplasm. D-fructose transport, encoded by HXT15 [YDL245C] or HXT7 [YDR342C] or HXT6 [YDR343C] or HXT3 [YDR345C] or HXT13 [YEL069C] or HXT10 [YFL011W] or HXT4 [YHR092C] or HXT1 [YHR094C] or HXT5 [YHR096C] or HXT8 [YJL214W] or HXT9 [YJL219W] or HXT16 [YJR158W] or HXT2 [YMR011W] or HXT17 [YNR072W] or HXT11 [YOL156W]. equation curated (Issue #332)
- folate (s_0720) <=> folate (s_0719) in the cytoplasm. folic acid transport, no gene assigned.
- D-glucose (s_0565) => D-glucose (s_0563) in the cytoplasm. glucose transport, encoded by HXT15 [YDL245C] or MPH2 [YDL247W] or HXT7 [YDR342C] or HXT6 [YDR343C] or HXT3 [YDR345C] or STL1 [YDR536W] or HXT13 [YEL069C] or HXT10 [YFL011W] or HXT4 [YHR092C] or HXT1 [YHR094C] or HXT5 [YHR096C] or HXT8 [YJL214W] or HXT9 [YJL219W] or HXT16 [YJR158W] or MPH3 [YJR160C] or GAL2 [YLR081W] or HXT2 [YMR011W] or HXT17 [YNR072W] or HXT11 [YOL156W] or CIN10 [YDR387C].
- H+ (s_0796) + myo-inositol (s_1154) => H+ (s_0794) + myo-inositol (s_1153) in the cytoplasm. inositol transport, encoded by ITR1 [YDR497C] or ITR2 [YOL103W].
- iron(2+) (s_0925) => iron(2+) (s_0924) in the cytoplasm. iron (II) transport, encoded by FET4 [YMR319C] or FET3 [YMR058W].
- isoamyl acetate (s_0927) => isoamyl acetate (s_0928) in the cytoplasm. isoamyl acetate transport, no gene assigned.
- isobutyl acetate (s_0935) => isobutyl acetate (s_0936) in the cytoplasm. isobutyl acetate transport, no gene assigned.
- H+ (s_0796) + L-asparagine (s_0970) <=> H+ (s_0794) + L-asparagine (s_0969) in the cytoplasm. L-asparagine transport, encoded by AGP1 [YCL025C] or GNP1 [YDR508C] or GAP1 [YKR039W] or DIP5 [YPL265W].
- H+ (s_0796) + L-cysteine (s_0982) <=> H+ (s_0794) + L-cysteine (s_0981) in the cytoplasm. L-cystine transport, encoded by BAP2 [YBR068C] or TAT1 [YBR069C] or AGP1 [YCL025C] or BAP3 [YDR046C] or GNP1 [YDR508C] or GAP1 [YKR039W] or TAT2 [YOL020W].
- H+ (s_0796) + L-glutamine (s_1000) <=> H+ (s_0794) + L-glutamine (s_0999) in the cytoplasm. L-glutamine transport, encoded by AGP1 [YCL025C] or GNP1 [YDR508C] or GAP1 [YKR039W] or DIP5 [YPL265W].
- H+ (s_0796) + L-histidine (s_1007) <=> H+ (s_0794) + L-histidine (s_1006) in the cytoplasm. L-histidine transport, encoded by TAT1 [YBR069C] or HIP1 [YGR191W] or GAP1 [YKR039W].
- H+ (s_0796) + L-isoleucine (s_1017) <=> H+ (s_0794) + L-isoleucine (s_1016) in the cytoplasm. L-isoleucine transport, encoded by BAP2 [YBR068C] or TAT1 [YBR069C] or AGP1 [YCL025C] or BAP3 [YDR046C] or GAP1 [YKR039W].
- H+ (s_0796) + L-leucine (s_1022) <=> H+ (s_0794) + L-leucine (s_1021) in the cytoplasm. L-leucine transport, encoded by BAP2 [YBR068C] or TAT1 [YBR069C] or AGP1 [YCL025C] or BAP3 [YDR046C] or GNP1 [YDR508C] or GAP1 [YKR039W].
- H+ (s_0796) + L-methionine (s_1030) <=> H+ (s_0794) + L-methionine (s_1029) in the cytoplasm. L-methionine transport, encoded by BAP2 [YBR068C] or AGP1 [YCL025C] or BAP3 [YDR046C] or GNP1 [YDR508C] or MUP1 [YGR055W] or MUP3 [YHL036W] or GAP1 [YKR039W].
- H+ (s_0796) + L-phenylalanine (s_1033) <=> H+ (s_0794) + L-phenylalanine (s_1032) in the cytoplasm. L-phenylalanine transport, encoded by BAP2 [YBR068C] or AGP1 [YCL025C] or BAP3 [YDR046C] or GAP1 [YKR039W] or TAT2 [YOL020W].
- H+ (s_0796) + L-serine (s_1041) <=> H+ (s_0794) + L-serine (s_1039) in the cytoplasm. L-serine transport, encoded by AGP1 [YCL025C] or GNP1 [YDR508C] or AGP3 [YFL055W] or GAP1 [YKR039W] or DIP5 [YPL265W] or TMS1 [YDR105C].
- H+ (s_0796) + L-threonine (s_1046) <=> H+ (s_0794) + L-threonine (s_1045) in the cytoplasm. L-threonine transport, encoded by AGP1 [YCL025C] or GNP1 [YDR508C] or GAP1 [YKR039W].
- H+ (s_0796) + L-tryptophan (s_1049) <=> H+ (s_0794) + L-tryptophan (s_1048) in the cytoplasm. L-tryptophan transport, encoded by BAP2 [YBR068C] or TAT1 [YBR069C] or BAP3 [YDR046C] or GAP1 [YKR039W] or TAT2 [YOL020W].
- H+ (s_0796) + L-tyrosine (s_1052) <=> H+ (s_0794) + L-tyrosine (s_1051) in the cytoplasm. L-tyrosine transport, encoded by BAP2 [YBR068C] or TAT1 [YBR069C] or AGP1 [YCL025C] or BAP3 [YDR046C] or GAP1 [YKR039W] or TAT2 [YOL020W].
- H+ (s_0796) + L-valine (s_1057) <=> H+ (s_0794) + L-valine (s_1056) in the cytoplasm. L-valine transport, encoded by BAP2 [YBR068C] or TAT1 [YBR069C] or AGP1 [YCL025C] or BAP3 [YDR046C] or GAP1 [YKR039W].
- phenethyl acetate (s_1316) => phenethyl acetate (s_1317) in the cytoplasm. phenethyl acetate transport, no gene assigned.
- H+ (s_0796) + phosphate (s_1324) <=> H+ (s_0794) + phosphate (s_1322) in the cytoplasm. phosphate transport, encoded by PHO89 [YBR296C] or PHO87 [YCR037C] or PHO90 [YJL198W] or PHO84 [YML123C] or PHO91 [YNR013C].
- H+ (s_0796) + potassium (s_1374) <=> H+ (s_0794) + potassium (s_1373) in the cytoplasm. potassium transport, encoded by NHX1 [YDR456W] or TRK1 [YJL129C].
- H+ (s_0796) + sodium (s_1437) <=> H+ (s_0794) + sodium (s_1438) in the cytoplasm. sodium proton antiporter, encoded by NHX1 [YDR456W] or NHA1 [YLR138W].
- sulphate (s_1468) => sulphate (s_1467) in the cytoplasm. sulfate uniport, encoded by SUL1 [YBR294W] or SUL2 [YLR092W].
- sulphite (s_1469) => sulphite (s_1470) in the cytoplasm. sulfite transport, encoded by SSU1 [YPL092W].
- taurine (s_1471) <=> taurine (s_1472) in the cytoplasm. taurine transport, no gene assigned.
- H+ (s_0796) + thiamine (s_1490) => H+ (s_0794) + thiamine (s_1489) in the cytoplasm. thiamine transport, encoded by THI7 [YLR237W] or NRT1 [YOR071C] or THI72 [YOR192C]. MetaNetX ID curated (PR #220)
- H2O (s_0805) <=> H2O (s_0803) in the cytoplasm. water diffusion, encoded by AQY2 [YLL052C] or AQY1 [YPR192W].
- 2-isopropylmalate (s_0162) <=> 2-isopropylmalate (s_0163) in the cytoplasm. 2-isopropylmalate transport, no gene assigned.
- 2-methylbutanol (s_0169) <=> 2-methylbutanol (s_0170) in the cytoplasm. 2-methyl-1-butanol transport, no gene assigned.
- 2-methylbutanal (s_0166) <=> 2-methylbutanal (s_0167) in the cytoplasm. 2-methylbutanal transport, no gene assigned.
- isobutyraldehyde (s_0937) <=> isobutyraldehyde (s_0938) in the cytoplasm. 2-methylpropanal transport, no gene assigned.
- 2-phenylethanol (s_0186) <=> 2-phenylethanol (s_0185) in the cytoplasm. 2-phenylethanol transport, no gene assigned.
- (S)-3-methyl-2-oxopentanoate (s_0058) <=> (S)-3-methyl-2-oxopentanoate (s_0056) in the cytoplasm. 3-methyl-oxopentanoate trasport, no gene assigned.
- 3-methylbutanal (s_0234) <=> 3-methylbutanal (s_0235) in the cytoplasm. 3-methylbutanal transport, no gene assigned. MetaNetX ID curated (PR #220)
- 4-aminobenzoate (s_0271) <=> 4-aminobenzoate (s_0272) in the cytoplasm. 4-aminobenzoate transport, no gene assigned.
- 7,8-diaminononanoate (s_0342) <=> 7,8-diaminononanoate (s_0341) in the cytoplasm. 7,8-diaminononanoate transport, no gene assigned.
- acetaldehyde (s_0360) <=> acetaldehyde (s_0359) in the cytoplasm. acetaldehyde transport, no gene assigned.
- citrate (s_0523) <=> citrate (s_0522) in the cytoplasm. citrate transport, no gene assigned.
- CO2 (s_0456) <=> CO2 (s_0458) in the cytoplasm. CO2 transport, no gene assigned.
- alpha-D-glucosamine 6-phosphate (s_0413) <=> alpha-D-glucosamine 6-phosphate (s_0412) in the cytoplasm. D-glucosamine 6-phosphate uniport, no gene assigned.
- 2'-deoxyadenosine (s_0133) => 2'-deoxyadenosine (s_0132) in the cytoplasm. deoxyadenosine transport, no gene assigned.
- deoxycytidine (s_0611) => deoxycytidine (s_0610) in the cytoplasm. deoxycytidine transport, no gene assigned.
- 2'-deoxyguanosine (s_0135) => 2'-deoxyguanosine (s_0134) in the cytoplasm. deoxyguanosine transport, no gene assigned.
- 2'-deoxyinosine (s_0137) => 2'-deoxyinosine (s_0136) in the cytoplasm. deoxyinosine transport, no gene assigned.
- dTTP (s_0651) <=> dTTP (s_0650) in the cytoplasm. dTTP uniport, no gene assigned.
- ethanol (s_0680) <=> ethanol (s_0681) in the cytoplasm. ethanol transport, no gene assigned.
- myristate (s_1163) <=> myristate (s_1161) in the cytoplasm. myristate (n-C14:0) transport, no gene assigned.
- fumarate (s_0726) <=> fumarate (s_0725) in the cytoplasm. formate transport, no gene assigned.
- glycolaldehyde (s_0776) <=> glycolaldehyde (s_0775) in the cytoplasm. glycoaldehyde transport, no gene assigned.
- guanosine (s_0791) => guanosine (s_0790) in the cytoplasm. guanosine transport, no gene assigned.
- H+ (s_0796) => H+ (s_0794) in the cytoplasm. H+ diffusion, no gene assigned.
- hypoxanthine (s_0844) <=> hypoxanthine (s_0843) in the cytoplasm. hypoxanthine transport, no gene assigned.
- indol-3-ylacetaldehyde (s_0850) <=> indol-3-ylacetaldehyde (s_0851) in the cytoplasm. indole-3-acetaldehyde transport, no gene assigned.
- inosine (s_0857) => inosine (s_0856) in the cytoplasm. inosine transport, no gene assigned.
- isoamylol (s_0929) <=> isoamylol (s_0930) in the cytoplasm. isoamyl alcohol transport, no gene assigned.
- isobutanol (s_0932) <=> isobutanol (s_0933) in the cytoplasm. isobutyl alcohol transport, no gene assigned.
- L-arabinitol (s_0962) <=> L-arabinitol (s_0961) in the cytoplasm. L-arabinitol transport, no gene assigned.
- L-homoserine (s_1015) <=> L-homoserine (s_1014) in the cytoplasm. L-homoserine transport, no gene assigned.
- (S)-malate (s_0067) <=> (S)-malate (s_0066) in the cytoplasm. L-malate transport, no gene assigned.
- (S)-malate (s_0067) + 2-oxoglutarate (s_0180) <=> (S)-malate (s_0066) + 2-oxoglutarate (s_0181) in the cytoplasm. alpha-ketoglutarate/malate transporter, no gene assigned.
- 2-oxoglutarate (s_0181) <=> 2-oxoglutarate (s_0180) in the cytoplasm. 2-oxoglutarate transport, no gene assigned.
- NMN (s_1225) => NMN (s_1224) in the cytoplasm. NMN transport, no gene assigned.
- oxygen (s_1277) <=> oxygen (s_1275) in the cytoplasm. O2 transport, no gene assigned.
- oxaloacetate (s_1271) <=> oxaloacetate (s_1272) in the cytoplasm. oxaloacetate transport, no gene assigned.
- adenosine 3',5'-bismonophosphate (s_0391) <=> adenosine 3',5'-bismonophosphate (s_0390) in the cytoplasm. PAP uniport, no gene assigned.
- phenylacetaldehyde (s_1318) <=> phenylacetaldehyde (s_1319) in the cytoplasm. phenylacetaldehyde transport, no gene assigned.
- succinate (s_1459) <=> succinate (s_1458) in the cytoplasm. succinate transport, no gene assigned.
- thymidine (s_1494) <=> thymidine (s_1493) in the cytoplasm. thymidine transport, no gene assigned.
- tryptophol (s_1529) <=> tryptophol (s_1530) in the cytoplasm. tryptophol transport, no gene assigned.
- 9H-xanthine (s_0358) <=> 9H-xanthine (s_0357) in the cytoplasm. xanthine transport, no gene assigned.
- xanthosine (s_1564) => xanthosine (s_1563) in the cytoplasm. xanthosine transport, no gene assigned.
- 14-demethyllanosterol (s_2766) <=> 14-demethyllanosterol (s_0122) in the cytoplasm. 14-demethyllanosterol transport, no gene assigned.
- ergosta-5,7,22,24(28)-tetraen-3beta-ol (s_2768) <=> ergosta-5,7,22,24(28)-tetraen-3beta-ol (s_0662) in the cytoplasm. ergosta-5,7,22,24(28)-tetraen-3beta-ol transport, no gene assigned.
- octanoate (s_1250) <=> octanoate (s_1248) in the cytoplasm. octanoate (n-C8:0) transport, no gene assigned.
- decanoate (s_0597) <=> decanoate (s_0595) in the cytoplasm. decanoate (n-C10:0) transport, no gene assigned.
- glycerol 2-phosphate(2-) (s_4063) <=> glycerol 2-phosphate(2-) (s_4062) in the cytoplasm. glycerol 2-phosphate(2-) transport, no gene assigned.
- H+ (s_0796) + O-phospho-L-threonine (s_4065) <=> H+ (s_0794) + O-phospho-L-threonine (s_4064) in the cytoplasm. L-Threonine phosphate transport in via proton symport, no gene assigned.
- H+ (s_0796) + guanosine 2'-monophosphate (s_4067) <=> H+ (s_0794) + guanosine 2'-monophosphate (s_4066) in the cytoplasm. Guanosine transport via proton symport, no gene assigned. added after the Biolog update (PR #149); guanosine 2'-monophosphate_P Source
- H+ (s_0796) + 3'-GMP (s_4069) <=> H+ (s_0794) + 3'-GMP (s_4068) in the cytoplasm. Guanosine transport via proton symport(for 3'-GMP), no gene assigned. added after the Biolog update (PR #149); 3'-GMP_P Source
- H+ (s_0796) + 2-phosphoglycolate (s_4070) <=> H+ (s_0794) + 2-phosphoglycolate (s_4071) in the cytoplasm. 2-Phosphoglycolate transport in/out via proton symport, no gene assigned.
- cysteamine S-phosphate (s_4075) <=> cysteamine S-phosphate (s_4072) in the cytoplasm. cysteamine S-phosphate transport via proton symport, no gene assigned. added after the Biolog update (PR #149); cysteamine S-phosphate_P Source
- H+ (s_0796) + 2-aminobutanoate (s_4080) <=> H+ (s_0794) + 2-aminobutanoate (s_4079) in the cytoplasm. 2-aminobutyrate transport, no gene assigned. added after the Biolog update (PR #149); 2-aminobutanoate_N Source
- H+ (s_0796) + uridine 2'-phosphate (s_4082) <=> H+ (s_0794) + uridine 2'-phosphate (s_4081) in the cytoplasm. Uridine 2'-phosphate transport in via proton symport, no gene assigned.
- H+ (s_0796) + 3'-UMP (s_4084) <=> H+ (s_0794) + 3'-UMP (s_4083) in the cytoplasm. 3'-UMP transport in via proton symport, no gene assigned.
- H+ (s_0796) + N-phosphocreatine (s_4090) <=> H+ (s_0794) + N-phosphocreatine (s_4088) in the cytoplasm. N-phosphocreatine transport, no gene assigned. added after the Biolog update (PR #149); N-phosphocreatine_P Source
- H+ (s_0796) + creatinine (s_4091) <=> H+ (s_0794) + creatinine (s_4089) in the cytoplasm. creatinine transport, no gene assigned. added after the Biolog update (PR #149); N-phosphocreatine_P Source
- H+ (s_0796) + N(omega)-phospho-L-arginine (s_4093) <=> H+ (s_0794) + N(omega)-phospho-L-arginine (s_4092) in the cytoplasm. L-arginine phosphate transport in/out via proton symport, no gene assigned.
- H+ (s_0796) + triphosphate (s_4099) <=> H+ (s_0794) + triphosphate (s_4098) in the cytoplasm. Tripolyphosphate transport in via proton symport, no gene assigned.
- H+ (s_0796) + cytidine 2'-phosphate (s_4101) <=> H+ (s_0794) + cytidine 2'-phosphate (s_4100) in the cytoplasm. Cytidine- 2'- Monophosphate transport in via proton symport, no gene assigned.
- H+ (s_0796) + 2',3'-cyclic UMP (s_4103) <=> H+ (s_0794) + 2',3'-cyclic UMP (s_4102) in the cytoplasm. 2',3'-Cyclic UMP transport in via proton symport, no gene assigned.
- H+ (s_0796) + 3-sulfino-L-alanine (s_4105) <=> H+ (s_0794) + 3-sulfino-L-alanine (s_4104) in the cytoplasm. 3-Sulfino-L-alanine transport via proton antiport, no gene assigned.
- 3'-AMP (s_4107) <=> 3'-AMP (s_4106) in the cytoplasm. 3AMP transport via diffusion (extracellular to periplasm), no gene assigned.
- H+ (s_0796) + 6-O-alpha-D-glucopyranosyl-D-fructofuranose (s_4109) <=> H+ (s_0794) + 6-O-alpha-D-glucopyranosyl-D-fructofuranose (s_4108) in the cytoplasm. Palatinose transport in via proton symport, no gene assigned.
- H+ (s_0796) + N-acetyl-L-cysteine (s_4111) <=> H+ (s_0794) + N-acetyl-L-cysteine (s_4110) in the cytoplasm. Acetylcysteine transport via proton symport, no gene assigned.
- tetrathionate (s_4114) <=> tetrathionate (s_4112) in the cytoplasm. etrathionate transport via diffusion, no gene assigned.
- H+ (s_0796) + 5-dehydro-D-gluconate (s_4118) <=> H+ (s_0794) + 5-dehydro-D-gluconate (s_4117) in the cytoplasm. 5-Dehydro-D-gluconate transport via proton symport, no gene assigned.
- H+ (s_0796) + 2',3'-cyclic CMP (s_4127) <=> H+ (s_0794) + 2',3'-cyclic CMP (s_4126) in the cytoplasm. 2',3'-Cyclic CMP transport in via proton symport, no gene assigned.
- methanol (s_4123) => methanol (s_4124) in the cytoplasm. Methanol diffusion, no gene assigned.
- H+ (s_0796) + methyl alpha-D-glucopyranoside (s_4125) <=> H+ (s_0794) + methyl alpha-D-glucopyranoside (s_4122) in the cytoplasm. alpha-Methyl-D-glucoside transport via proton symport, no gene assigned.
- D-tagatose (s_4130) <=> D-tagatose (s_4128) in the cytoplasm. D-tagatose uptake via diffusion, encoded by HXT15 [YDL245C] or HXT7 [YDR342C] or HXT6 [YDR343C] or HXT3 [YDR345C] or HXT13 [YEL069C] or HXT10 [YFL011W] or HXT4 [YHR092C] or HXT1 [YHR094C] or HXT5 [YHR096C] or HXT8 [YJL214W] or HXT9 [YJL219W] or HXT16 [YJR158W] or HXT2 [YMR011W] or HXT17 [YNR072W] or HXT11 [YOL156W]. added after the Biolog update (PR #149); D-tagatose_C Source
- glycerol 1-phosphate (s_4049) <=> glycerol 1-phosphate (s_4048) in the cytoplasm. glycerol 1-phosphate transport, no gene assigned. added after the Biolog update (PR #149); glycerol 1-phosphate_P Source
- H+ (s_0796) + O-phosphonatooxy-D-serine(2-) (s_4078) <=> H+ (s_0794) + O-phosphonatooxy-D-serine(2-) (s_4077) in the cytoplasm. D-O-Phosphoserine transport in/out via proton symport, no gene assigned.
- H+ (s_0796) + L-cysteate (s_4139) <=> H+ (s_0794) + L-cysteate (s_4138) in the cytoplasm. L-Cysteate transport via proton symport, no gene assigned.
- H+ (s_0796) + 2-hydroxyethane-1-sulfonate (s_4116) <=> H+ (s_0794) + 2-hydroxyethane-1-sulfonate (s_4115) in the cytoplasm. 2-Hydroxyethanesulfonate transport via proton symport, no gene assigned.
- H+ (s_0796) + 3-oxalomalate(3-) (s_4137) <=> H+ (s_0794) + 3-oxalomalate(3-) (s_4136) in the cytoplasm. 3-Oxalomalate transport via proton symport, no gene assigned.
- H+ (s_0796) + N(alpha)-acetyl-L-methionine (s_4135) <=> H+ (s_0794) + N(alpha)-acetyl-L-methionine (s_4134) in the cytoplasm. N-Acetylmethionine transport via proton symport, no gene assigned.
- H+ (s_0796) + O(4)-phospho-L-tyrosine (s_4097) <=> H+ (s_0794) + O(4)-phospho-L-tyrosine (s_4096) in the cytoplasm. Phosphotyrosine transport via proton symport, no gene assigned.
- thymidine 3'-monophosphate (s_4045) <=> thymidine 3'-monophosphate (s_4044) in the cytoplasm. thymidine 3-monophosphate transport, no gene assigned. added after the Biolog update (PR #149); thymidine 3'-monophosphate_P Source
- thymidine 5'-monophosphate (s_4047) <=> thymidine 5'-monophosphate (s_4046) in the cytoplasm. thymidine 5-monophosphate transport, no gene assigned. added after the Biolog update (PR #149); thymidine 5'-monophosphate_P Source
- 2',3'-cyclic GMP (s_4095) <=> 2',3'-cyclic GMP (s_4094) in the cytoplasm. 23cGMP transport via diffusion (extracellular to periplasm), no gene assigned.
- H+ (s_0796) + 2-phospho-D-glyceric acid (s_4141) <=> 2-phospho-D-glyceric acid (s_0188) + H+ (s_0794) in the cytoplasm. D-Glycerate 2-phosphate transport in/out via proton symport, no gene assigned.
- H+ (s_0796) + 3-phosphonato-D-glycerate(3-) (s_4142) <=> 3-phosphonato-D-glycerate(3-) (s_0260) + H+ (s_0794) in the cytoplasm. 3-Phospho-D-glycerate transport in/out via proton symport, no gene assigned.
- D-glucose 1-phosphate (s_4145) <=> D-glucose 1-phosphate (s_0567) in the cytoplasm. D-glucose 1-phosphate transport via diffusion, no gene assigned.
- carbamoyl phosphate (s_4146) <=> carbamoyl phosphate (s_0455) in the cytoplasm. carbamoyl phosphate nuclear transport via diffusion, no gene assigned.
- H+ (s_0796) + 3-phospho-serine (s_4147) <=> 3-phospho-serine (s_0259) + H+ (s_0794) in the cytoplasm. O-Phospho-L-serine transport in via proton symport, no gene assigned.
- H+ (s_0796) + GMP (s_4148) <=> GMP (s_0782) + H+ (s_0794) in the cytoplasm. GMP transport via proton symport, no gene assigned.
- myo-inositol hexakisphosphate (s_4149) <=> myo-inositol hexakisphosphate (s_1158) in the cytoplasm. myo-inositol phosphate transport via diffusion (extracellular to periplasm), no gene assigned.
- D-glucose 6-phosphate (s_4150) <=> D-glucose 6-phosphate (s_0568) in the cytoplasm. D-glucose 6-phosphate transport, no gene assigned.
- UMP (s_4151) <=> UMP (s_1545) in the cytoplasm. UMP transport, no gene assigned.
- H+ (s_0796) + phosphoenolpyruvate (s_4152) <=> H+ (s_0794) + phosphoenolpyruvate (s_1360) in the cytoplasm. Phosphoenolpyruvate transport in via proton symport, no gene assigned.
- D-mannose 6-phosphate (s_4153) <=> D-mannose 6-phosphate (s_0574) in the cytoplasm. Mannose 6-phosphate transport via diffusion (extracellular to periplasm), no gene assigned.
- H+ (s_0796) + O-phosphoethanolamine (s_4154) <=> H+ (s_0794) + O-phosphoethanolamine (s_1239) in the cytoplasm. O-Phosphoryl-Ethanolamine transport in via proton symport, encoded by DNF2 [YDR093W].
- H+ (s_0796) + 6-phospho-D-gluconate (s_4155) <=> 6-phospho-D-gluconate (s_0340) + H+ (s_0794) in the cytoplasm. 6-Phospho-D-gluconate transport in/out via proton symport, no gene assigned.
- H+ (s_0796) + D-mannose 1-phosphate (s_4156) <=> D-mannose 1-phosphate (s_0573) + H+ (s_0794) in the cytoplasm. MAN1P transport in/out via proton symport, no gene assigned.
- 2 H+ (s_0796) + diphosphate (s_4157) <=> diphosphate (s_0633) + 2 H+ (s_0794) in the cytoplasm. Pyrophosphate transport in via proton symport, no gene assigned.
- choline phosphate (s_4158) <=> choline phosphate (s_0514) in the cytoplasm. Choline phosphate intracellular transport, no gene assigned. added after the Biolog update (PR #149); choline phosphate_P Source
- thiosulfate (s_4159) <=> thiosulfate (s_4113) in the cytoplasm. thiosulfate transport, no gene assigned.
- H+ (s_0796) + AMP (s_4160) <=> AMP (s_0423) + H+ (s_0794) in the cytoplasm. AMP transport in/out via proton symport, no gene assigned.
- 2',3'-cyclic AMP (s_4161) <=> 2',3'-cyclic AMP (s_0131) in the cytoplasm. 23cAMP transport via diffusion (extracellular to periplasm), no gene assigned.
- H+ (s_0796) + adenosine 2'-phosphate (s_4162) <=> adenosine 2'-phosphate (s_0389) + H+ (s_0794) in the cytoplasm. Adenosine- 2'-Monophosphate transport in via proton symport, no gene assigned.
- H+ (s_0796) + CMP (s_4163) <=> CMP (s_0526) + H+ (s_0794) in the cytoplasm. CMP transport in/out via proton symport, no gene assigned.
- D-Glucosamine (s_4164) <=> D-Glucosamine (s_3953) in the cytoplasm. D-glucosamine transport via diffusion (extracellular to periplasm), no gene assigned.
- glycerone (s_4167) <=> glycerone (s_0771) in the cytoplasm. Dihydroxyacetone transport via facilitated diffusion, no gene assigned.
- N-acetyl-L-glutamate (s_4172) <=> N-acetyl-L-glutamate (s_4173) in the cytoplasm. N-acetyl-L-glutamate transport, no gene assigned. added after the Biolog update (PR #149); N-acetyl-L-glutamate_N Source
- H+ (s_0796) + lipoamide (s_4174) <=> H+ (s_0794) + lipoamide (s_4175) in the cytoplasm. Lipoamide transport via proton symport, no gene assigned.
- L-Methionine S-oxide (s_4176) <=> L-Methionine S-oxide (s_3837) in the cytoplasm. L-methionine S-oxide transport via diffusion (extracellular), no gene assigned.
- H+ (s_0796) + cysteamine (s_4074) <=> H+ (s_0794) + cysteamine (s_4073) in the cytoplasm. Cysteamine transport via proton antiport, no gene assigned.
- H+ (s_0796) + Ca(2+) (s_4199) <=> H+ (s_0794) + Ca(2+) (s_3880) in the cytoplasm. Ca(2+) transport, encoded by SMF1 [YOL122C]. added for BiomassUpdate (PR #174)
- chloride (s_4200) <=> chloride (s_3778) in the cytoplasm. chloride transport, encoded by BOR1 [YNL275W]. added for BiomassUpdate (PR #174)
- H+ (s_0796) + Cu2(+) (s_4201) <=> H+ (s_0794) + Cu2(+) (s_4019) in the cytoplasm. Cu2(+) transport, encoded by SMF1 [YOL122C]. added for BiomassUpdate (PR #174)
- H+ (s_0796) + Mn(2+) (s_4202) <=> H+ (s_0794) + Mn(2+) (s_3801) in the cytoplasm. Mn(2+) transport, encoded by ALR1 [YOL130W]. added for BiomassUpdate (PR #174)
- H+ (s_0796) + Zn(2+) (s_4203) <=> H+ (s_0794) + Zn(2+) (s_3822) in the cytoplasm. Zn(2+) transport, encoded by ZRT1 [YGL255W] or ZRT2 [YLR130C]. added for BiomassUpdate (PR #174)
- H+ (s_0796) + Mg(2+) (s_4204) <=> H+ (s_0794) + Mg(2+) (s_4013) in the cytoplasm. Mg(2+) transport, encoded by HIP1 [YGR191W] or ALR1 [YOL130W]. added for BiomassUpdate (PR #174)
- ethyl hexanoate (s_4221) <=> ethyl hexanoate (s_4226) in the cytoplasm. ethyl hexanoate transport, no gene assigned. added for FA ester pathways (PR #190)
- ethyl octanoate (s_4222) <=> ethyl octanoate (s_4227) in the cytoplasm. ethyl octanoate transport, no gene assigned. added for FA ester pathways (PR #190)
- ethyl butanoate (s_4223) <=> ethyl butanoate (s_4228) in the cytoplasm. ethyl butanoate transport, no gene assigned. added for FA ester pathways (PR #190)
- hexyl acetate (s_4224) => hexyl acetate (s_4229) in the cytoplasm. hexyl acetate transport, no gene assigned. added for FA ester pathways (PR #190)
- ethyl decanoate (s_4225) => ethyl decanoate (s_4230) in the cytoplasm. ethyl decanoate transport, no gene assigned. added for FA ester pathways (PR #190)
- propanal (s_4232) <=> propanal (s_4236) in the cytoplasm. propanal transport, cytosol, no gene assigned. added for FA ester pathways (PR #190)
- propanol (s_4233) <=> propanol (s_4237) in the cytoplasm. 1-propyl alcohol transport, cytosol, no gene assigned. added for FA ester pathways (PR #190)
- methional (s_4238) <=> methional (s_4242) in the cytoplasm. methional transport, cytosol, no gene assigned. added for FA ester pathways (PR #190)
- methionol (s_4239) <=> methionol (s_4243) in the cytoplasm. methionol transport, cytosol, no gene assigned. added for FA ester pathways (PR #190)
- (4-hydroxyphenyl)acetaldehyde (s_4244) <=> (4-hydroxyphenyl)acetaldehyde (s_4248) in the cytoplasm. (4-hydroxyphenyl)acetaldehyde transport, cytosol, no gene assigned. added for FA ester pathways (PR #190)
- tyrosol (s_4245) <=> tyrosol (s_4249) in the cytoplasm. tyrosol transport, cytosol, no gene assigned. added for FA ester pathways (PR #190)
- tyrosyl acetate (s_4254) => tyrosyl acetate (s_4255) in the cytoplasm. tyrosyl acetate transport, no gene assigned. added for FA ester pathways (PR #190)
- methionyl acetate (s_4256) => methionyl acetate (s_4257) in the cytoplasm. methionyl acetate transport, no gene assigned. added for FA ester pathways (PR #190)
- propyl acetate (s_4258) => propyl acetate (s_4259) in the cytoplasm. propyl acetate transport, no gene assigned. added for FA ester pathways (PR #190)
- ethyl (2S)-lactate (s_4271) <=> ethyl (2S)-lactate (s_4270) in the cytoplasm. ethyl-(2S)-lactate transport, no gene assigned. Volatile esters and polyphosphate curation (PR #337)
- ethyl (2R)-lactate (s_4273) <=> ethyl (2R)-lactate (s_4272) in the cytoplasm. ethyl-(2R)-lactate transport, no gene assigned. Volatile esters and polyphosphate curation (PR #337)
- diethyl succinate (s_4274) <=> diethyl succinate (s_4275) in the cytoplasm. diethyl-succinate transport, no gene assigned. Volatile esters and polyphosphate curation (PR #337)
- monoethyl succinate (s_4276) <=> monoethyl succinate (s_4277) in the cytoplasm. monoethyl-succinate transport, no gene assigned. Volatile esters and polyphosphate curation (PR #337)
- ethyl benzoate (s_4278) <=> ethyl benzoate (s_4279) in the cytoplasm. ethyl-benzoate transport, no gene assigned. Volatile esters and polyphosphate curation (PR #337)
- ethyl pyruvate (s_4280) <=> ethyl pyruvate (s_4281) in the cytoplasm. ethyl-pyruvate transport, no gene assigned. Volatile esters and polyphosphate curation (PR #337)
- benzyl acetate (s_4288) <=> benzyl acetate (s_4289) in the cytoplasm. benzyl-acetate transport, no gene assigned. Volatile esters and polyphosphate curation (PR #337)
- ethyl isobutyrate (s_4286) <=> ethyl isobutyrate (s_4287) in the cytoplasm. ethyl-isobutyrate transport, no gene assigned. Volatile esters and polyphosphate curation (PR #337)
- ethyl 2-methylbutyrate (s_4283) <=> ethyl 2-methylbutyrate (s_4284) in the cytoplasm. ethyl-2-methylbutyrate transport, no gene assigned. Volatile esters and polyphosphate curation (PR #337)

Subsystem: Transport [c, e]